Porphyrin and chlorophyll metabolism in Saccharomyces cerevisiae S288C
Subsystem of Model Exported from COBRA Toolbox (hongzhonglu/yeast_GEM_multi_omics_analysis), a genome-scale metabolic model of Saccharomyces cerevisiae S288C. It holds 11 reactions and 13 genes.

- H+ + L-glycine + succinyl-CoA => 5-aminolevulinate + CO2 + CoA in the cytoplasm. 5-aminolevulinate synthase, encoded by HEM1 [YDR232W].
- 2 5-aminolevulinate => H+ + 2 H2O + porphobilinogen in the cytoplasm. porphobilinogen synthase, encoded by HEM2 [YGL040C].
- H2O + 4 porphobilinogen => 4 ammonium + preuroporphyrinogen in the cytoplasm. hydroxymethylbilane synthase, encoded by HEM3 [YDL205C].
- preuroporphyrinogen => H2O + uroporphyrinogen III in the cytoplasm. uroporphyrinogen-III synthase, encoded by HEM4 [YOR278W].
- 4 H+ + uroporphyrinogen III => 4 CO2 + coproporphyrinogen III in the cytoplasm. uroporphyrinogen decarboxylase (uroporphyrinogen III), encoded by HEM12 [YDR047W].
- coproporphyrinogen III + 2 H+ + oxygen => 2 CO2 + 2 H2O + protoporphyrinogen in the cytoplasm. coproporphyrinogen oxidase (O2 required), encoded by HEM13 [YDR044W].
- 3 oxygen + 2 protoporphyrinogen => 6 H2O + 2 protoporphyrin in the cytoplasm. protoporphyrinogen oxidase, encoded by HEM14 [YER014W].
- iron(2+) + protoporphyrin => ferroheme b + 2 H+ in the cytoplasm. ferrochelatase, encoded by HEM15 [YOR176W].
- farnesyl diphosphate + ferroheme b + H2O => diphosphate + heme o in the cytoplasm. Heme O synthase, encoded by COX10 [YPL172C].
- heme o + NADH + oxygen => H2O + heme a + NAD in the cytoplasm. heme O monooxygenase, encoded by COX15 [YER141W] or (ARH1 [YDR376W] and YAH1 [YPL252C]).
- NADPH + 2 iron(3+) <=> H+ + 2 iron(2+) + NADP(+) in the cytoplasm. Fe(II):NADP+ oxidoreductase, encoded by FRE6 [YLL051C]. added after new annotation (PR #142)

Genes: HEM1, HEM13, HEM15, COX15, ARH1, YAH1, COX10, HEM3, HEM2, HEM14, HEM12, HEM4, FRE6